One subsystem of AGORA2 Escherichia coli NCCP15657, a genome-scale metabolic model of Escherichia coli NCCP15657, version 2.01: 21 reactions and 14 genes.

1. adenosylcobinamide amidohydrolase, EC 3.5.1.90
   adenosyl-cobyric acid + 1-Aminopropan-2-ol <-> Adenosyl cobinamide + H2O  (cytosol)
   Genes: WP_001386777.1

2. Adenosyl cobinamide kinase, EC 2.7.1.156
   Adenosyl cobinamide + ATP -> Adenosyl cobinamide phosphate + ADP + H+  (cytosol)
   Genes: WAK_RS0124865 or (WP_000951796.1 or WAK_RS0102670)

3. Adenosyl cobinamide phosphate guanyltransferase, EC 2.7.1.156
   Adenosyl cobinamide phosphate + GTP + H+ -> Adenosine-GDP-cobinamide + Diphosphate  (cytosol)
   Genes: 1169863.3.4901_35.peg

4. Adenosylcobalamin 5-phosphate synthase, EC 3.1.3.73
   Adenosine-GDP-cobinamide + N1-(alpha-D-ribosyl)-5,6-dimethylbenzimidazole -> Adenosylcobalamin + GMP + H+  (cytosol)
   Genes: 1169863.3.4902_37.peg

5. cob(I)alamin adenosyltransferase, EC 2.5.1.17
   ATP + Cob(I)alamin + H+ <-> Adenosylcobalamin + triphosphate(5-)  (cytosol)

6. Cobinamide adenyltransferase, EC 2.5.1.17
   ATP + Cobinamide + H+ <-> Adenosyl cobinamide + triphosphate(5-)  (cytosol)
   Genes: WAK_RS0117060

7. Adenosyl cobinamide kinase (GTP), EC 2.7.1.156
   Adenosyl cobinamide + GTP -> Adenosyl cobinamide phosphate + GDP + H+  (cytosol)
   Genes: WAK_RS0124865 or (WP_000951796.1 or WAK_RS0102670)

8. adenosylcobinamide-phosphate synthase, EC 6.3.1.10
   adenosyl-cobyric acid + 1-Aminopropan-2-ol + ATP -> Adenosyl cobinamide + ADP + H+ + phosphate  (cytosol)
   Genes: 1169863.3.3287.peg

9. adenosylcobinamide-phosphate synthase, EC 6.3.1.10
   adenosyl-cobyric acid + D-1-Aminopropan-2-ol O-phosphate + ATP -> Adenosyl cobinamide phosphate + ADP + H+ + phosphate  (cytosol)
   Genes: 1169863.3.3287.peg

10. precorrin-4 C11-methyltransferase, EC 2.1.1.133
   S-Adenosyl-L-methionine + cobalt-precorrin 4 -> S-Adenosyl-L-homocysteine + cobalt-precorrin 5 + H+  (cytosol)

11. S adenosyl L methionine precorrin 1 C methyltransferase
   S-Adenosyl-L-methionine + Precorrin 1 <-> S-Adenosyl-L-homocysteine + dihydrosirohydrochlorin  (cytosol)
   Genes: WAK_RS0108425

12. S adenosyl L methionine uroporphyrinogen III C methyltransferase
   S-Adenosyl-L-methionine + Uroporphyrinogen III <-> S-Adenosyl-L-homocysteine + H+ + Precorrin 1  (cytosol)
   Genes: WAK_RS0108425

13. sirohydrochlorin dehydrogenase (NAD), EC 1.3.1.76, 2.1.1.107
   dihydrosirohydrochlorin + NAD+ -> H+ + NADH + sirohydrochlorin  (cytosol)
   Genes: 1169863.3.1675_1.peg or 1169863.3.1675_1.peg

14. sirohydrochlorin ferrochelatase, EC 2.1.1.107, 1.3.1.76, 4.99.1.4
   Fe2+ + sirohydrochlorin -> 3 H+ + Siroheme  (cytosol)
   Genes: WAK_RS0108425

15. precorrin-5 C1-methyltransferase, EC 2.1.1.-
   S-Adenosyl-L-methionine + cobalt-precorrin 5 + H2O -> Acetaldehyde + S-Adenosyl-L-homocysteine + cobalt-precorrin 6 + H+  (cytosol)

16. Oxygen Independent coproporphyrinogen-III oxidase, EC 1.3.99.22
   2 S-Adenosyl-L-methionine + Coproporphyrinogen III -> 2 CO2 + 2 5-Deoxyadenosine + 2 L-methionine + Protoporphyrinogen IX  (cytosol)
   Genes: WAK_RS0115450

17. protoporphyrinogen oxidase (anaerobic), EC 1.3.3.4
   3 Fumarate + Protoporphyrinogen IX -> Protoporphyrin + 3 Succinate  (cytosol)
   Genes: WAK_RS0108005

18. cob(II)yrinic acid a,c-diamide reductase, EC 1.16.8.1
   2 Cob(II)yrinate a,c diamide + NADH -> 2 Cob(I)yrinate a,c diamide + H+ + NAD+  (cytosol)

19. cob(I)yrinic acid a,c-diamide adenosyltransferase, EC 2.5.1.17
   ATP + Cob(I)yrinate a,c diamide + H+ -> Adenosyl cobyrinate diamide + triphosphate(5-)  (cytosol)
   Genes: 1169863.3.3431_31.peg

20. L threonine kinase, EC 2.7.1.177
   ATP + L-threonine -> ADP + H+ + L-Threonine O-3-phosphate  (cytosol)

21. alpha-ribazole 5-phosphate phosphatase, EC 3.1.3.-
   N1-(5-Phospho-alpha-D-ribosyl)-5,6-dimethylbenzimidazole + H2O -> phosphate + N1-(alpha-D-ribosyl)-5,6-dimethylbenzimidazole  (cytosol)
   Genes: WAK_RS0119685

Genes: 1169863.3.4901_35.peg, WP_001386777.1, 1169863.3.3287.peg, WAK_RS0124865, WP_000951796.1, WAK_RS0102670, 1169863.3.4902_37.peg, WAK_RS0117060, WAK_RS0115450, 1169863.3.3431_31.peg, WAK_RS0108425, WAK_RS0108005, WAK_RS0119685, 1169863.3.1675_1.peg

Subsystem: Vitamin B12 metabolism